Metabolic pathways - Neisseria meningitidis 8013 (serogroup C) (part 1 of 5)
KEGG pathway nmt01100
Organism: Neisseria meningitidis 8013 (serogroup C) (Prokaryotes > Bacteria > Betaproteobacteria > Neisseria)
Projected from a reference pathway through KEGG orthologs, so not all of it need apply to this organism.
Class: Pathway map

[Fatty acid biosynthesis, elongation (module M00083, complete in this genome)]
1) Acetyl-[acyl-carrier protein] + Malonyl-[acyl-carrier protein] <=> Acetoacetyl-[acp]. Acetyl-[acyl-carrier protein] + Malonyl-[acyl-carrier protein] <=> Acetoacetyl-[acp] + CO2 + Acyl-carrier protein (R04355, EC 2.3.1.179). Catalysed by 3-oxoacyl-[acyl-carrier-protein] synthase II: fabF1 (NMV_0242), fabF2 (NMV_0669).
2) Acetoacetyl-[acp] <=> (3R)-3-Hydroxybutanoyl-[acyl-carrier protein]. (3R)-3-Hydroxybutanoyl-[acyl-carrier protein] + NADP+ <=> Acetoacetyl-[acp] + NADPH + H+ (R04533, EC 1.1.1.100). Catalysed by 3-oxoacyl-[acyl-carrier protein] reductase: fabG (NMV_2109).
3) (3R)-3-Hydroxybutanoyl-[acyl-carrier protein] <=> But-2-enoyl-[acyl-carrier protein]. (3R)-3-Hydroxybutanoyl-[acyl-carrier protein] <=> But-2-enoyl-[acyl-carrier protein] + H2O (R04428, EC 4.2.1.59). Catalysed by 3-hydroxyacyl-[acyl-carrier-protein] dehydratase: fabZ (NMV_0196).
4) But-2-enoyl-[acyl-carrier protein] <=> Butyryl-[acp]. Butyryl-[acp] + NAD+ <=> But-2-enoyl-[acyl-carrier protein] + NADH + H+ (R04429, EC 1.3.1.9). Catalysed by enoyl-[acyl-carrier protein] reductase I: fabI (NMV_0372). Alternatively: Butyryl-[acp] + NADP+ <=> But-2-enoyl-[acyl-carrier protein] + NADPH + H+ (R04430, EC 1.3.1.10). Catalysed by enoyl-[acyl-carrier protein] reductase I: fabI.
5) Butyryl-[acp] + Malonyl-[acyl-carrier protein] <=> 3-Oxohexanoyl-[acp]. Butyryl-[acp] + Malonyl-[acyl-carrier protein] <=> 3-Oxohexanoyl-[acp] + CO2 + Acyl-carrier protein (R04952, EC 2.3.1.179). Catalysed by 3-oxoacyl-[acyl-carrier-protein] synthase II: fabF1, fabF2.
6) 3-Oxohexanoyl-[acp] <=> (3R)-3-Hydroxyhexanoyl-[acyl-carrier protein]. (3R)-3-Hydroxyhexanoyl-[acyl-carrier protein] + NADP+ <=> 3-Oxohexanoyl-[acp] + NADPH + H+ (R04953, EC 1.1.1.100). Catalysed by 3-oxoacyl-[acyl-carrier protein] reductase: fabG.
7) (3R)-3-Hydroxyhexanoyl-[acyl-carrier protein] <=> trans-Hex-2-enoyl-[acp]. (3R)-3-Hydroxyhexanoyl-[acyl-carrier protein] <=> trans-Hex-2-enoyl-[acp] + H2O (R04954, EC 4.2.1.59). Catalysed by 3-hydroxyacyl-[acyl-carrier-protein] dehydratase: fabZ.
8) trans-Hex-2-enoyl-[acp] <=> Hexanoyl-[acp]. Hexanoyl-[acp] + NAD+ <=> trans-Hex-2-enoyl-[acp] + NADH + H+ (R04955, EC 1.3.1.9). Catalysed by enoyl-[acyl-carrier protein] reductase I: fabI. Alternatively: Hexanoyl-[acp] + NADP+ <=> trans-Hex-2-enoyl-[acp] + NADPH + H+ (R04956, EC 1.3.1.10). Catalysed by enoyl-[acyl-carrier protein] reductase I: fabI.
9) Hexanoyl-[acp] + Malonyl-[acyl-carrier protein] <=> 3-Oxooctanoyl-[acp]. Hexanoyl-[acp] + Malonyl-[acyl-carrier protein] <=> 3-Oxooctanoyl-[acp] + CO2 + Acyl-carrier protein (R04957, EC 2.3.1.179). Catalysed by 3-oxoacyl-[acyl-carrier-protein] synthase II: fabF1, fabF2.
10) 3-Oxooctanoyl-[acp] <=> (3R)-3-Hydroxyoctanoyl-[acyl-carrier protein]. (3R)-3-Hydroxyoctanoyl-[acyl-carrier protein] + NADP+ <=> 3-Oxooctanoyl-[acp] + NADPH + H+ (R04536, EC 1.1.1.100). Catalysed by 3-oxoacyl-[acyl-carrier protein] reductase: fabG.
11) (3R)-3-Hydroxyoctanoyl-[acyl-carrier protein] <=> trans-Oct-2-enoyl-[acp]. (3R)-3-Hydroxyoctanoyl-[acyl-carrier protein] <=> trans-Oct-2-enoyl-[acp] + H2O (R04537, EC 4.2.1.59). Catalysed by 3-hydroxyacyl-[acyl-carrier-protein] dehydratase: fabZ.
12) trans-Oct-2-enoyl-[acp] <=> Octanoyl-[acp]. Octanoyl-[acp] + NAD+ <=> trans-Oct-2-enoyl-[acp] + NADH + H+ (R04958, EC 1.3.1.9). Catalysed by enoyl-[acyl-carrier protein] reductase I: fabI. Alternatively: Octanoyl-[acp] + NADP+ <=> trans-Oct-2-enoyl-[acp] + NADPH + H+ (R04959, EC 1.3.1.10). Catalysed by enoyl-[acyl-carrier protein] reductase I: fabI.
13) Octanoyl-[acp] + Malonyl-[acyl-carrier protein] <=> 3-Oxodecanoyl-[acp]. Octanoyl-[acp] + Malonyl-[acyl-carrier protein] <=> 3-Oxodecanoyl-[acp] + CO2 + Acyl-carrier protein (R04960, EC 2.3.1.179). Catalysed by 3-oxoacyl-[acyl-carrier-protein] synthase II: fabF1, fabF2.
14) 3-Oxodecanoyl-[acp] <=> (3R)-3-Hydroxydecanoyl-[acyl-carrier protein]. (3R)-3-Hydroxydecanoyl-[acyl-carrier protein] + NADP+ <=> 3-Oxodecanoyl-[acp] + NADPH (R04534, EC 1.1.1.100). Catalysed by 3-oxoacyl-[acyl-carrier protein] reductase: fabG.
15) (3R)-3-Hydroxydecanoyl-[acyl-carrier protein] <=> trans-Dec-2-enoyl-[acp]. (3R)-3-Hydroxydecanoyl-[acyl-carrier protein] <=> trans-Dec-2-enoyl-[acp] + H2O (R04535, EC 4.2.1.59). Catalysed by 3-hydroxyacyl-[acyl-carrier-protein] dehydratase: fabZ.
16) trans-Dec-2-enoyl-[acp] <=> Decanoyl-[acp]. Decanoyl-[acp] + NAD+ <=> trans-Dec-2-enoyl-[acp] + NADH + H+ (R04961, EC 1.3.1.9). Catalysed by enoyl-[acyl-carrier protein] reductase I: fabI. Alternatively: Decanoyl-[acp] + NADP+ <=> trans-Dec-2-enoyl-[acp] + NADPH + H+ (R04962, EC 1.3.1.10). Catalysed by enoyl-[acyl-carrier protein] reductase I: fabI.
17) Decanoyl-[acp] + Malonyl-[acyl-carrier protein] <=> 3-Oxododecanoyl-[acp]. Decanoyl-[acp] + Malonyl-[acyl-carrier protein] <=> 3-Oxododecanoyl-[acp] + CO2 + Acyl-carrier protein (R04963, EC 2.3.1.179). Catalysed by 3-oxoacyl-[acyl-carrier-protein] synthase II: fabF1, fabF2.
18) 3-Oxododecanoyl-[acp] <=> (3R)-3-Hydroxydodecanoyl-[acyl-carrier protein]. (3R)-3-Hydroxydodecanoyl-[acyl-carrier protein] + NADP+ <=> 3-Oxododecanoyl-[acp] + NADPH + H+ (R04964, EC 1.1.1.100). Catalysed by 3-oxoacyl-[acyl-carrier protein] reductase: fabG.
19) (3R)-3-Hydroxydodecanoyl-[acyl-carrier protein] <=> trans-Dodec-2-enoyl-[acp]. (3R)-3-Hydroxydodecanoyl-[acyl-carrier protein] <=> trans-Dodec-2-enoyl-[acp] + H2O (R04965, EC 4.2.1.59). Catalysed by 3-hydroxyacyl-[acyl-carrier-protein] dehydratase: fabZ.
20) trans-Dodec-2-enoyl-[acp] <=> Dodecanoyl-[acyl-carrier protein]. Dodecanoyl-[acyl-carrier protein] + NAD+ <=> trans-Dodec-2-enoyl-[acp] + NADH + H+ (R04724, EC 1.3.1.9). Catalysed by enoyl-[acyl-carrier protein] reductase I: fabI. Alternatively: Dodecanoyl-[acyl-carrier protein] + NADP+ <=> trans-Dodec-2-enoyl-[acp] + NADPH + H+ (R04725, EC 1.3.1.10). Catalysed by enoyl-[acyl-carrier protein] reductase I: fabI.
21) Dodecanoyl-[acyl-carrier protein] + Malonyl-[acyl-carrier protein] <=> 3-Oxotetradecanoyl-[acp]. Dodecanoyl-[acyl-carrier protein] + Malonyl-[acyl-carrier protein] <=> 3-Oxotetradecanoyl-[acp] + CO2 + Acyl-carrier protein (R04726, EC 2.3.1.179). Catalysed by 3-oxoacyl-[acyl-carrier-protein] synthase II: fabF1, fabF2.
22) 3-Oxotetradecanoyl-[acp] <=> (3R)-3-Hydroxytetradecanoyl-[acyl-carrier protein]. (3R)-3-Hydroxytetradecanoyl-[acyl-carrier protein] + NADP+ <=> 3-Oxotetradecanoyl-[acp] + NADPH + H+ (R04566, EC 1.1.1.100). Catalysed by 3-oxoacyl-[acyl-carrier protein] reductase: fabG.
23) (3R)-3-Hydroxytetradecanoyl-[acyl-carrier protein] <=> trans-Tetradec-2-enoyl-[acp]. (3R)-3-Hydroxytetradecanoyl-[acyl-carrier protein] <=> trans-Tetradec-2-enoyl-[acp] + H2O (R04568, EC 4.2.1.59). Catalysed by 3-hydroxyacyl-[acyl-carrier-protein] dehydratase: fabZ.
24) trans-Tetradec-2-enoyl-[acp] <=> Tetradecanoyl-[acp]. Tetradecanoyl-[acp] + NAD+ <=> trans-Tetradec-2-enoyl-[acp] + NADH + H+ (R04966, EC 1.3.1.9). Catalysed by enoyl-[acyl-carrier protein] reductase I: fabI. Alternatively: Tetradecanoyl-[acp] + NADP+ <=> trans-Tetradec-2-enoyl-[acp] + NADPH + H+ (R04967, EC 1.3.1.10). Catalysed by enoyl-[acyl-carrier protein] reductase I: fabI.
25) Tetradecanoyl-[acp] + Malonyl-[acyl-carrier protein] <=> 3-Oxohexadecanoyl-[acp]. Tetradecanoyl-[acp] + Malonyl-[acyl-carrier protein] <=> 3-Oxohexadecanoyl-[acp] + CO2 + Acyl-carrier protein (R04968, EC 2.3.1.179). Catalysed by 3-oxoacyl-[acyl-carrier-protein] synthase II: fabF1, fabF2.
26) 3-Oxohexadecanoyl-[acp] <=> (3R)-3-Hydroxypalmitoyl-[acyl-carrier protein]. (3R)-3-Hydroxypalmitoyl-[acyl-carrier protein] + NADP+ <=> 3-Oxohexadecanoyl-[acp] + NADPH + H+ (R04543, EC 1.1.1.100). Catalysed by 3-oxoacyl-[acyl-carrier protein] reductase: fabG.
27) (3R)-3-Hydroxypalmitoyl-[acyl-carrier protein] <=> trans-Hexadec-2-enoyl-[acp]. (3R)-3-Hydroxypalmitoyl-[acyl-carrier protein] <=> trans-Hexadec-2-enoyl-[acp] + H2O (R04544, EC 4.2.1.59). Catalysed by 3-hydroxyacyl-[acyl-carrier-protein] dehydratase: fabZ.
28) trans-Hexadec-2-enoyl-[acp] <=> Hexadecanoyl-[acp]. Hexadecanoyl-[acp] + NAD+ <=> trans-Hexadec-2-enoyl-[acp] + NADH + H+ (R04969, EC 1.3.1.9). Catalysed by enoyl-[acyl-carrier protein] reductase I: fabI. Alternatively: Hexadecanoyl-[acp] + NADP+ <=> trans-Hexadec-2-enoyl-[acp] + NADPH + H+ (R04970, EC 1.3.1.10). Catalysed by enoyl-[acyl-carrier protein] reductase I: fabI.

[Tetrahydrofolate biosynthesis, GTP => THF (module M00126, complete in this genome)]
1) GTP <=> Formamidopyrimidine nucleoside triphosphate. GTP + H2O <=> Formamidopyrimidine nucleoside triphosphate (R00428, EC 3.5.4.16). Catalysed by GTP cyclohydrolase IB: NMV_1593.
2) Formamidopyrimidine nucleoside triphosphate <=> 2,5-Diaminopyrimidine nucleoside triphosphate. Formamidopyrimidine nucleoside triphosphate + H2O <=> 2,5-Diaminopyrimidine nucleoside triphosphate + Formate (R05046, EC 3.5.4.16). Catalysed by GTP cyclohydrolase IB: NMV_1593.
3) 2,5-Diaminopyrimidine nucleoside triphosphate <=> 2,5-Diamino-6-(5'-triphosphoryl-3',4'-trihydroxy-2'-oxopentyl)-amino-4-oxopyrimidine (R05048, EC 3.5.4.16). Catalysed by GTP cyclohydrolase IB: NMV_1593.
4) 2,5-Diamino-6-(5'-triphosphoryl-3',4'-trihydroxy-2'-oxopentyl)-amino-4-oxopyrimidine <=> 7,8-Dihydroneopterin 3'-triphosphate. 7,8-Dihydroneopterin 3'-triphosphate + H2O <=> 2,5-Diamino-6-(5'-triphosphoryl-3',4'-trihydroxy-2'-oxopentyl)-amino-4-oxopyrimidine (R04639, EC 3.5.4.16). Catalysed by GTP cyclohydrolase IB: NMV_1593.
5) 7,8-Dihydroneopterin 3'-triphosphate <=> Dihydroneopterin phosphate. 7,8-Dihydroneopterin 3'-triphosphate + H2O <=> Dihydroneopterin phosphate + Diphosphate (R04638, EC 3.6.1.67). Catalysed by dihydroneopterin triphosphate diphosphatase: ntpA (NMV_1767).
6) Dihydroneopterin phosphate <=> 7,8-Dihydroneopterin. Reaction R04621. No gene is listed for this step.
7) 7,8-Dihydroneopterin <=> 6-(Hydroxymethyl)-7,8-dihydropterin. 7,8-Dihydroneopterin <=> Glycolaldehyde + 6-(Hydroxymethyl)-7,8-dihydropterin (R03504, EC 4.1.2.25). Catalysed by 7,8-dihydroneopterin aldolase/epimerase/oxygenase: folB (NMV_1332).
8) 6-(Hydroxymethyl)-7,8-dihydropterin <=> 6-Hydroxymethyl-7,8-dihydropterin diphosphate. ATP + 6-(Hydroxymethyl)-7,8-dihydropterin <=> AMP + 6-Hydroxymethyl-7,8-dihydropterin diphosphate (R03503, EC 2.7.6.3). Catalysed by 2-amino-4-hydroxy-6-hydroxymethyldihydropteridine diphosphokinase: folK (NMV_1650).
9) From the product of step 7: 6-(Hydroxymethyl)-7,8-dihydropterin <=> Dihydropteroate. 6-(Hydroxymethyl)-7,8-dihydropterin + 4-Aminobenzoate <=> Dihydropteroate + H2O (R03066, EC 2.5.1.15). Catalysed by dihydropteroate synthase: folP (NMV_0679).
10) From the product of step 8: 6-Hydroxymethyl-7,8-dihydropterin diphosphate <=> Dihydropteroate. 6-Hydroxymethyl-7,8-dihydropterin diphosphate + 4-Aminobenzoate <=> Diphosphate + Dihydropteroate (R03067, EC 2.5.1.15). Catalysed by dihydropteroate synthase: folP.
11) Dihydropteroate <=> Dihydrofolate. ATP + Dihydropteroate + L-Glutamate <=> ADP + Orthophosphate + Dihydrofolate (R02237, EC 6.3.2.12, 6.3.2.17). Catalysed by dihydrofolate synthase / folylpolyglutamate synthase: folC (NMV_1706).
12) Dihydrofolate <=> Tetrahydrofolate. Tetrahydrofolate + NAD+ <=> Dihydrofolate + NADH + H+ (R00936, EC 1.5.1.3). Catalysed by dihydrofolate reductase: folA (NMV_0342). Alternatively: Tetrahydrofolate + NADP+ <=> Dihydrofolate + NADPH + H+ (R00939, EC 1.5.1.3). Catalysed by dihydrofolate reductase: folA.

[Pentose phosphate pathway (Pentose phosphate cycle) (module M00004, complete in this genome)]
1) beta-D-Glucose 6-phosphate <=> D-Glucono-1,5-lactone 6-phosphate. beta-D-Glucose 6-phosphate + NADP+ <=> D-Glucono-1,5-lactone 6-phosphate + NADPH + H+ (R02736, EC 1.1.1.363, 1.1.1.49). Catalysed by glucose-6-phosphate 1-dehydrogenase: zwf (NMV_1002). Alternatively: beta-D-Glucose 6-phosphate + NAD+ <=> D-Glucono-1,5-lactone 6-phosphate + NADH + H+ (R10907, EC 1.1.1.363). Catalysed by glucose-6-phosphate 1-dehydrogenase: zwf.
2) D-Glucono-1,5-lactone 6-phosphate <=> 6-Phospho-D-gluconate. D-Glucono-1,5-lactone 6-phosphate + H2O <=> 6-Phospho-D-gluconate (R02035, EC 3.1.1.31). Catalysed by 6-phosphogluconolactonase: pgl (NMV_1003).
3) 6-Phospho-D-gluconate <=> D-Ribulose 5-phosphate. 6-Phospho-D-gluconate + NADP+ <=> D-Ribulose 5-phosphate + CO2 + NADPH + H+ (R01528, EC 1.1.1.44). Catalysed by 6-phosphogluconate dehydrogenase: gnd (NMV_0016). Alternatively: 6-Phospho-D-gluconate + NAD+ <=> D-Ribulose 5-phosphate + CO2 + NADH + H+ (R10221, EC 1.1.1.343). Catalysed by 6-phosphogluconate dehydrogenase: gnd.
4) D-Ribulose 5-phosphate <=> D-Xylulose 5-phosphate (R01529, EC 5.1.3.1). Catalysed by ribulose-phosphate 3-epimerase: rpe (NMV_1185).
5) From the product of step 3: D-Ribulose 5-phosphate <=> D-Ribose 5-phosphate. D-Ribose 5-phosphate <=> D-Ribulose 5-phosphate (R01056, EC 5.3.1.6). Catalysed by ribose 5-phosphate isomerase A: rpiA (NMV_0882).
6) D-Ribose 5-phosphate + D-Xylulose 5-phosphate <=> Sedoheptulose 7-phosphate + D-Glyceraldehyde 3-phosphate. Sedoheptulose 7-phosphate + D-Glyceraldehyde 3-phosphate <=> D-Ribose 5-phosphate + D-Xylulose 5-phosphate (R01641, EC 2.2.1.1). Catalysed by transketolase: tkt (NMV_0929).
7) Sedoheptulose 7-phosphate + D-Glyceraldehyde 3-phosphate <=> D-Erythrose 4-phosphate + D-Fructose 6-phosphate (R08575, EC 2.2.1.2). Catalysed by transaldolase: tal (NMV_0388).
8) D-Erythrose 4-phosphate + D-Xylulose 5-phosphate <=> D-Fructose 6-phosphate + D-Glyceraldehyde 3-phosphate. D-Fructose 6-phosphate + D-Glyceraldehyde 3-phosphate <=> D-Erythrose 4-phosphate + D-Xylulose 5-phosphate (R01067, EC 2.2.1.1). Catalysed by transketolase: tkt.
9) D-Fructose 6-phosphate <=> alpha-D-Glucose 6-phosphate. alpha-D-Glucose 6-phosphate <=> D-Fructose 6-phosphate (R13199, EC 5.3.1.9). Catalysed by glucose-6-phosphate isomerase: pgi2 (NMV_0369), pgi1 (NMV_1006).
10) alpha-D-Glucose 6-phosphate <=> beta-D-Glucose 6-phosphate (R02739, EC 5.3.1.9). Catalysed by glucose-6-phosphate isomerase: pgi2, pgi1.

[Citrate cycle (TCA cycle, Krebs cycle) (module M00009, complete in this genome)]
1) Acetyl-CoA + Oxaloacetate <=> Citrate. Citrate + CoA <=> Acetyl-CoA + H2O + Oxaloacetate (R00351, EC 2.3.3.1, 2.3.3.5). Catalysed by citrate synthase: gltA (NMV_1441); 2-methylcitrate synthase: prpC (NMV_0473).
2) Citrate <=> Isocitrate. Citrate <=> cis-Aconitate + H2O (R01325, EC 4.2.1.3). Catalysed by aconitate hydratase 2 / 2-methylisocitrate dehydratase: acnB (NMV_0828). Then: Isocitrate <=> cis-Aconitate + H2O (R01900, EC 4.2.1.3). Catalysed by aconitate hydratase 2 / 2-methylisocitrate dehydratase: acnB. Alternatively: Citrate <=> Isocitrate (R01324, EC 4.2.1.3). Catalysed by aconitate hydratase 2 / 2-methylisocitrate dehydratase: acnB.
3) Isocitrate <=> 2-Oxoglutarate. Isocitrate + NADP+ <=> Oxalosuccinate + NADPH + H+ (R01899, EC 1.1.1.42). Catalysed by isocitrate dehydrogenase: icd (NMV_1476). Then: Oxalosuccinate <=> 2-Oxoglutarate + CO2 (R00268, EC 1.1.1.42). Catalysed by isocitrate dehydrogenase: icd. Alternatively: Isocitrate + NADP+ <=> 2-Oxoglutarate + CO2 + NADPH + H+ (R00267, EC 1.1.1.42). Catalysed by isocitrate dehydrogenase: icd.
4) 2-Oxoglutarate + Enzyme N6-(lipoyl)lysine => [Dihydrolipoyllysine-residue succinyltransferase] S-succinyldihydrolipoyllysine. 2-Oxoglutarate + Thiamin diphosphate <=> 3-Carboxy-1-hydroxypropyl-ThPP + CO2 (R00621, EC 1.2.4.2). Catalysed by 2-oxoglutarate dehydrogenase E1 component: sucA (NMV_1440). Then: 3-Carboxy-1-hydroxypropyl-ThPP + Enzyme N6-(lipoyl)lysine <=> [Dihydrolipoyllysine-residue succinyltransferase] S-succinyldihydrolipoyllysine + Thiamin diphosphate (R03316, EC 1.2.4.2). Catalysed by 2-oxoglutarate dehydrogenase E1 component: sucA. Alternatively: 2-Oxoglutarate + Enzyme N6-(lipoyl)lysine <=> [Dihydrolipoyllysine-residue succinyltransferase] S-succinyldihydrolipoyllysine + CO2 (R01700, EC 1.2.4.2). Catalysed by 2-oxoglutarate dehydrogenase E1 component: sucA.
5) [Dihydrolipoyllysine-residue succinyltransferase] S-succinyldihydrolipoyllysine => Succinyl-CoA + Enzyme N6-(dihydrolipoyl)lysine. Succinyl-CoA + Enzyme N6-(dihydrolipoyl)lysine <=> CoA + [Dihydrolipoyllysine-residue succinyltransferase] S-succinyldihydrolipoyllysine (R02570, EC 2.3.1.61). Catalysed by 2-oxoglutarate dehydrogenase E2 component (dihydrolipoamide succinyltransferase): sucB (NMV_1439).
6) Enzyme N6-(dihydrolipoyl)lysine <=> Enzyme N6-(lipoyl)lysine. Enzyme N6-(dihydrolipoyl)lysine + NAD+ <=> Enzyme N6-(lipoyl)lysine + NADH + H+ (R07618, EC 1.8.1.4). Catalysed by dihydrolipoyl dehydrogenase: lpdA1 (NMV_1054), lpdA3 (NMV_1438), lpdA2 (NMV_1448).
7) Succinyl-CoA <=> Succinate. ATP + Succinate + CoA <=> ADP + Orthophosphate + Succinyl-CoA (R00405, EC 6.2.1.5). Catalysed by succinyl-CoA synthetase alpha subunit: sucD (NMV_1434); succinyl-CoA synthetase beta subunit: sucC (NMV_1435).
8) Succinate <=> Fumarate. Quinone + Succinate <=> Hydroquinone + Fumarate (R02164, EC 1.3.5.1). Catalysed by succinate dehydrogenase flavoprotein subunit: sdhA (NMV_1444); succinate dehydrogenase iron-sulfur subunit: sdhB (NMV_1443); succinate dehydrogenase cytochrome b subunit: sdhC (NMV_1446); succinate dehydrogenase membrane anchor subunit: sdhD (NMV_1445).
9) Fumarate <=> (S)-Malate. (S)-Malate <=> Fumarate + H2O (R01082, EC 4.2.1.2). Catalysed by fumarate hydratase, class I: fumA (NMV_0766); fumarate hydratase, class II: fumC (NMV_0928).
10) (S)-Malate <=> Oxaloacetate. (S)-Malate + Quinone <=> Oxaloacetate + Hydroquinone (R00361, EC 1.1.5.4). Catalysed by malate dehydrogenase (quinone): mqo (NMV_2303).

[Valine/isoleucine biosynthesis, pyruvate => valine / 2-oxobutanoate => isoleucine (module M00019, complete in this genome)]
1) Pyruvate <=> (S)-2-Acetolactate. (S)-2-Acetolactate + CO2 <=> 2 Pyruvate (R00226, EC 2.2.1.6). Catalysed by acetolactate synthase I/II/III large subunit: ilvI (NMV_0823); acetolactate synthase I/III small subunit: ilvH (NMV_0824).
2) (S)-2-Acetolactate <=> 3-Hydroxy-3-methyl-2-oxobutanoic acid (R05071, EC 1.1.1.86). Catalysed by ketol-acid reductoisomerase: ilvC (NMV_0826).
3) 3-Hydroxy-3-methyl-2-oxobutanoic acid => (R)-2,3-Dihydroxy-3-methylbutanoate. (R)-2,3-Dihydroxy-3-methylbutanoate + NADP+ <=> 3-Hydroxy-3-methyl-2-oxobutanoic acid + NADPH + H+ (R04440, EC 1.1.1.86). Catalysed by ketol-acid reductoisomerase: ilvC.
* Alternative to steps 2-3: (S)-2-Acetolactate => (R)-2,3-Dihydroxy-3-methylbutanoate. (R)-2,3-Dihydroxy-3-methylbutanoate + NADP+ <=> (S)-2-Acetolactate + NADPH + H+ (R04439, EC 1.1.1.86). Catalysed by ketol-acid reductoisomerase: ilvC.
4) (R)-2,3-Dihydroxy-3-methylbutanoate <=> 3-Methyl-2-oxobutanoic acid. (R)-2,3-Dihydroxy-3-methylbutanoate <=> 3-Methyl-2-oxobutanoic acid + H2O (R04441, EC 4.2.1.9). Catalysed by dihydroxy-acid dehydratase: ilvD (NMV_1239).
5) 3-Methyl-2-oxobutanoic acid <=> L-Valine. L-Valine + 2-Oxoglutarate <=> 3-Methyl-2-oxobutanoic acid + L-Glutamate (R01214, EC 2.6.1.42). Catalysed by branched-chain amino acid aminotransferase: NMV_0373.
6) New starting compound: 2-Oxobutanoate <=> (S)-2-Aceto-2-hydroxybutanoate. Pyruvate + 2-Oxobutanoate <=> (S)-2-Aceto-2-hydroxybutanoate + CO2 (R08648, EC 2.2.1.6). Catalysed by acetolactate synthase I/II/III large subunit: ilvI; acetolactate synthase I/III small subunit: ilvH.
7) (S)-2-Aceto-2-hydroxybutanoate <=> (R)-3-Hydroxy-3-methyl-2-oxopentanoate (R05069, EC 1.1.1.86). Catalysed by ketol-acid reductoisomerase: ilvC.
8) (R)-3-Hydroxy-3-methyl-2-oxopentanoate => (R)-2,3-Dihydroxy-3-methylpentanoate. (R)-2,3-Dihydroxy-3-methylpentanoate + NADP+ <=> (R)-3-Hydroxy-3-methyl-2-oxopentanoate + NADPH + H+ (R05068, EC 1.1.1.86). Catalysed by ketol-acid reductoisomerase: ilvC.
9) (R)-2,3-Dihydroxy-3-methylpentanoate <=> (S)-3-Methyl-2-oxopentanoic acid. (R)-2,3-Dihydroxy-3-methylpentanoate <=> (S)-3-Methyl-2-oxopentanoic acid + H2O (R05070, EC 4.2.1.9). Catalysed by dihydroxy-acid dehydratase: ilvD.
10) (S)-3-Methyl-2-oxopentanoic acid <=> L-Isoleucine. L-Isoleucine + 2-Oxoglutarate <=> (S)-3-Methyl-2-oxopentanoic acid + L-Glutamate (R02199, EC 2.6.1.42). Catalysed by branched-chain amino acid aminotransferase: NMV_0373.

[De novo purine biosynthesis, PRPP + glutamine => IMP (module M00048, complete in this genome)]
1) 5-Phospho-alpha-D-ribose 1-diphosphate + L-Glutamine <=> 5-Phosphoribosylamine. 5-Phosphoribosylamine + Diphosphate + L-Glutamate <=> L-Glutamine + 5-Phospho-alpha-D-ribose 1-diphosphate + H2O (R01072, EC 2.4.2.14). Catalysed by amidophosphoribosyltransferase: purF (NMV_1709).
2) 5-Phosphoribosylamine <=> 5'-Phosphoribosylglycinamide. ATP + 5-Phosphoribosylamine + Glycine <=> ADP + Orthophosphate + 5'-Phosphoribosylglycinamide (R04144, EC 6.3.4.13). Catalysed by phosphoribosylamine---glycine ligase: purD (NMV_2365).
3) 5'-Phosphoribosylglycinamide <=> 5'-Phosphoribosyl-N-formylglycinamide. 10-Formyltetrahydrofolate + 5'-Phosphoribosylglycinamide <=> Tetrahydrofolate + 5'-Phosphoribosyl-N-formylglycinamide (R04325, EC 2.1.2.2). Catalysed by phosphoribosylglycinamide formyltransferase 1: purN (NMV_0834).
4) 5'-Phosphoribosyl-N-formylglycinamide <=> 2-(Formamido)-N1-(5'-phosphoribosyl)acetamidine. ATP + 5'-Phosphoribosyl-N-formylglycinamide + L-Glutamine + H2O <=> ADP + Orthophosphate + 2-(Formamido)-N1-(5'-phosphoribosyl)acetamidine + L-Glutamate (R04463, EC 6.3.5.3). Catalysed by phosphoribosylformylglycinamidine synthase: purL (NMV_2196).
5) 2-(Formamido)-N1-(5'-phosphoribosyl)acetamidine <=> Aminoimidazole ribotide. ATP + 2-(Formamido)-N1-(5'-phosphoribosyl)acetamidine <=> ADP + Orthophosphate + Aminoimidazole ribotide (R04208, EC 6.3.3.1). Catalysed by phosphoribosylformylglycinamidine cyclo-ligase: purM (NMV_1177).
6) Aminoimidazole ribotide <=> 5-Carboxyamino-1-(5-phospho-D-ribosyl)imidazole. ATP + Aminoimidazole ribotide + HCO3- <=> ADP + Orthophosphate + 5-Carboxyamino-1-(5-phospho-D-ribosyl)imidazole (R07404, EC 6.3.4.18). Catalysed by 5-(carboxyamino)imidazole ribonucleotide synthase: purK (NMV_1349).
7) 5-Carboxyamino-1-(5-phospho-D-ribosyl)imidazole <=> 1-(5-Phospho-D-ribosyl)-5-amino-4-imidazolecarboxylate (R07405, EC 5.4.99.18). Catalysed by 5-(carboxyamino)imidazole ribonucleotide mutase: purE (NMV_0948).
8) 1-(5-Phospho-D-ribosyl)-5-amino-4-imidazolecarboxylate <=> 1-(5'-Phosphoribosyl)-5-amino-4-(N-succinocarboxamide)-imidazole. ATP + 1-(5-Phospho-D-ribosyl)-5-amino-4-imidazolecarboxylate + L-Aspartate <=> ADP + Orthophosphate + 1-(5'-Phosphoribosyl)-5-amino-4-(N-succinocarboxamide)-imidazole (R04591, EC 6.3.2.6). Catalysed by phosphoribosylaminoimidazole-succinocarboxamide synthase: purC (NMV_1637).
9) 1-(5'-Phosphoribosyl)-5-amino-4-(N-succinocarboxamide)-imidazole <=> 1-(5'-Phosphoribosyl)-5-amino-4-imidazolecarboxamide. 1-(5'-Phosphoribosyl)-5-amino-4-(N-succinocarboxamide)-imidazole <=> Fumarate + 1-(5'-Phosphoribosyl)-5-amino-4-imidazolecarboxamide (R04559, EC 4.3.2.2). Catalysed by adenylosuccinate lyase: purB (NMV_0310).
10) 1-(5'-Phosphoribosyl)-5-amino-4-imidazolecarboxamide <=> 1-(5'-Phosphoribosyl)-5-formamido-4-imidazolecarboxamide. 10-Formyltetrahydrofolate + 1-(5'-Phosphoribosyl)-5-amino-4-imidazolecarboxamide <=> Tetrahydrofolate + 1-(5'-Phosphoribosyl)-5-formamido-4-imidazolecarboxamide (R04560, EC 2.1.2.3). Catalysed by phosphoribosylaminoimidazolecarboxamide formyltransferase / IMP cyclohydrolase: purH (NMV_1402).
11) 1-(5'-Phosphoribosyl)-5-formamido-4-imidazolecarboxamide <=> IMP. IMP + H2O <=> 1-(5'-Phosphoribosyl)-5-formamido-4-imidazolecarboxamide (R01127, EC 3.5.4.10). Catalysed by phosphoribosylaminoimidazolecarboxamide formyltransferase / IMP cyclohydrolase: purH.

[Histidine biosynthesis, PRPP => histidine (module M00026, complete in this genome)]
1) 5-Phospho-alpha-D-ribose 1-diphosphate <=> 1-(5-Phospho-D-ribosyl)-ATP. 1-(5-Phospho-D-ribosyl)-ATP + Diphosphate <=> ATP + 5-Phospho-alpha-D-ribose 1-diphosphate (R01071, EC 2.4.2.17). Catalysed by ATP phosphoribosyltransferase: hisG (NMV_0805); ATP phosphoribosyltransferase regulatory subunit: hisZ (NMV_1583).
2) 1-(5-Phospho-D-ribosyl)-ATP <=> Phosphoribosyl-AMP. 1-(5-Phospho-D-ribosyl)-ATP + H2O <=> Phosphoribosyl-AMP + Diphosphate (R04035, EC 3.6.1.31). Catalysed by phosphoribosyl-ATP pyrophosphohydrolase: hisE (NMV_1809).
3) Phosphoribosyl-AMP <=> 5-(5-Phospho-D-ribosylaminoformimino)-1-(5-phosphoribosyl)-imidazole-4-carboxamide. Phosphoribosyl-AMP + H2O <=> 5-(5-Phospho-D-ribosylaminoformimino)-1-(5-phosphoribosyl)-imidazole-4-carboxamide (R04037, EC 3.5.4.19). Catalysed by phosphoribosyl-AMP cyclohydrolase: hisI (NMV_1781).
4) 5-(5-Phospho-D-ribosylaminoformimino)-1-(5-phosphoribosyl)-imidazole-4-carboxamide <=> N-(5'-Phospho-D-1'-ribulosylformimino)-5-amino-1-(5''-phospho-D-ribosyl)-4-imidazolecarboxamide (R04640, EC 5.3.1.16). Catalysed by phosphoribosylformimino-5-aminoimidazole carboxamide ribotide isomerase: hisA (NMV_1779).
5) N-(5'-Phospho-D-1'-ribulosylformimino)-5-amino-1-(5''-phospho-D-ribosyl)-4-imidazolecarboxamide <=> D-erythro-1-(Imidazol-4-yl)glycerol 3-phosphate. N-(5'-Phospho-D-1'-ribulosylformimino)-5-amino-1-(5''-phospho-D-ribosyl)-4-imidazolecarboxamide + L-Glutamine <=> D-erythro-1-(Imidazol-4-yl)glycerol 3-phosphate + 1-(5'-Phosphoribosyl)-5-amino-4-imidazolecarboxamide + L-Glutamate (R04558, EC 4.3.2.10). Catalysed by imidazole glycerol-phosphate synthase subunit HisF: hisF (NMV_1780); imidazole glycerol-phosphate synthase subunit HisH: hisH (NMV_1778).
6) D-erythro-1-(Imidazol-4-yl)glycerol 3-phosphate <=> 3-(Imidazol-4-yl)-2-oxopropyl phosphate. D-erythro-1-(Imidazol-4-yl)glycerol 3-phosphate <=> 3-(Imidazol-4-yl)-2-oxopropyl phosphate + H2O (R03457, EC 4.2.1.19). Catalysed by imidazoleglycerol-phosphate dehydratase: hisB (NMV_0801).
7) 3-(Imidazol-4-yl)-2-oxopropyl phosphate <=> L-Histidinol phosphate. L-Histidinol phosphate + 2-Oxoglutarate <=> 3-(Imidazol-4-yl)-2-oxopropyl phosphate + L-Glutamate (R03243, EC 2.6.1.9). Catalysed by histidinol-phosphate aminotransferase: hisC (NMV_0802).
8) L-Histidinol phosphate <=> L-Histidinol. L-Histidinol phosphate + H2O <=> L-Histidinol + Orthophosphate (R03013, EC 3.1.3.15). Catalysed by histidinol-phosphatase: NMV_1317.
9) L-Histidinol <=> L-Histidinal. L-Histidinol + NAD+ <=> L-Histidinal + NADH + H+ (R03012, EC 1.1.1.23). Catalysed by histidinol dehydrogenase: hisD (NMV_0803).
10) L-Histidinal <=> L-Histidine. L-Histidinal + H2O + NAD+ <=> L-Histidine + NADH + H+ (R01163, EC 1.1.1.23). Catalysed by histidinol dehydrogenase: hisD.

[Lysine biosynthesis, succinyl-DAP pathway, aspartate => lysine (module M00016, complete in this genome)]
1) L-Aspartate <=> 4-Phospho-L-aspartate. ATP + L-Aspartate <=> ADP + 4-Phospho-L-aspartate (R00480, EC 2.7.2.4). Catalysed by aspartate kinase: lysC (NMV_0893).
2) 4-Phospho-L-aspartate <=> L-Aspartate 4-semialdehyde. L-Aspartate 4-semialdehyde + Orthophosphate + NADP+ <=> 4-Phospho-L-aspartate + NADPH + H+ (R02291, EC 1.2.1.11). Catalysed by aspartate-semialdehyde dehydrogenase: asd (NMV_2282).
3) L-Aspartate 4-semialdehyde <=> (2S,4S)-4-Hydroxy-2,3,4,5-tetrahydrodipicolinate. L-Aspartate 4-semialdehyde + Pyruvate <=> (2S,4S)-4-Hydroxy-2,3,4,5-tetrahydrodipicolinate + H2O (R10147, EC 4.3.3.7). Catalysed by 4-hydroxy-tetrahydrodipicolinate synthase: dapA (NMV_1467).
4) (2S,4S)-4-Hydroxy-2,3,4,5-tetrahydrodipicolinate <=> 2,3,4,5-Tetrahydrodipicolinate. 2,3,4,5-Tetrahydrodipicolinate + NAD+ + H2O <=> (2S,4S)-4-Hydroxy-2,3,4,5-tetrahydrodipicolinate + NADH + H+ (R04198, EC 1.17.1.8). Catalysed by 4-hydroxy-tetrahydrodipicolinate reductase: dapB (NMV_0221). Alternatively: 2,3,4,5-Tetrahydrodipicolinate + NADP+ + H2O <=> (2S,4S)-4-Hydroxy-2,3,4,5-tetrahydrodipicolinate + NADPH + H+ (R04199, EC 1.17.1.8). Catalysed by 4-hydroxy-tetrahydrodipicolinate reductase: dapB.
5) 2,3,4,5-Tetrahydrodipicolinate <=> N-Succinyl-2-L-amino-6-oxoheptanedioate. Succinyl-CoA + 2,3,4,5-Tetrahydrodipicolinate + H2O <=> CoA + N-Succinyl-2-L-amino-6-oxoheptanedioate (R04365, EC 2.3.1.117). Catalysed by 2,3,4,5-tetrahydropyridine-2,6-dicarboxylate N-succinyltransferase: dapD (NMV_0371).
6) N-Succinyl-2-L-amino-6-oxoheptanedioate <=> N-Succinyl-LL-2,6-diaminoheptanedioate. N-Succinyl-LL-2,6-diaminoheptanedioate + 2-Oxoglutarate <=> N-Succinyl-2-L-amino-6-oxoheptanedioate + L-Glutamate (R04475, EC 2.6.1.17). Catalysed by acetylornithine/N-succinyldiaminopimelate aminotransferase: argD (NMV_1027); N-succinyldiaminopimelate aminotransferase: NMV_1506.
7) N-Succinyl-LL-2,6-diaminoheptanedioate <=> LL-2,6-Diaminoheptanedioate. N-Succinyl-LL-2,6-diaminoheptanedioate + H2O <=> Succinate + LL-2,6-Diaminoheptanedioate (R02734, EC 3.5.1.18). Catalysed by succinyl-diaminopimelate desuccinylase: dapE (NMV_0858).
8) LL-2,6-Diaminoheptanedioate <=> meso-2,6-Diaminoheptanedioate (R02735, EC 5.1.1.7). Catalysed by diaminopimelate epimerase: dapF (NMV_1633).
9) meso-2,6-Diaminoheptanedioate <=> L-Lysine. meso-2,6-Diaminoheptanedioate <=> L-Lysine + CO2 (R00451, EC 4.1.1.20). Catalysed by diaminopimelate decarboxylase: lysA (NMV_2175).

[Heme biosynthesis, plants and bacteria, glutamate => heme (module M00121, complete in this genome)]
1) L-Glutamate <=> L-Glutamyl-tRNA(Glu). tRNA(Glu) + L-Glutamate + ATP <=> L-Glutamyl-tRNA(Glu) + Diphosphate + AMP (R05578, EC 6.1.1.17). Catalysed by glutamyl-tRNA synthetase: gltX (NMV_0003).
2) L-Glutamyl-tRNA(Glu) <=> (S)-4-Amino-5-oxopentanoate. L-Glutamyl-tRNA(Glu) + NADPH + H+ <=> (S)-4-Amino-5-oxopentanoate + tRNA(Glu) + NADP+ (R04109, EC 1.2.1.70). Catalysed by glutamyl-tRNA reductase: hemA (NMV_1845).
3) (S)-4-Amino-5-oxopentanoate <=> 5-Aminolevulinate. 5-Aminolevulinate <=> (S)-4-Amino-5-oxopentanoate (R02272, EC 5.4.3.8). Catalysed by glutamate-1-semialdehyde 2,1-aminomutase: hemL (NMV_2054).
4) 5-Aminolevulinate <=> Porphobilinogen. 2 5-Aminolevulinate <=> Porphobilinogen + 2 H2O (R00036, EC 4.2.1.24). Catalysed by porphobilinogen synthase: hemB (NMV_1595).
5) Porphobilinogen <=> Hydroxymethylbilane. 4 Porphobilinogen + H2O <=> Hydroxymethylbilane + 4 Ammonia (R00084, EC 2.5.1.61). Catalysed by hydroxymethylbilane synthase: hemC (NMV_1888).
6) Hydroxymethylbilane <=> Uroporphyrinogen III. Hydroxymethylbilane <=> Uroporphyrinogen III + H2O (R03165, EC 4.2.1.75). Catalysed by uroporphyrinogen-III synthase: hemD (NMV_1618).
7) Uroporphyrinogen III <=> Coproporphyrinogen III. Uroporphyrinogen III <=> Coproporphyrinogen III + 4 CO2 (R03197, EC 4.1.1.37). Catalysed by uroporphyrinogen decarboxylase: hemE (NMV_1615).
8) Coproporphyrinogen III <=> Protoporphyrinogen IX. Coproporphyrinogen III + 2 S-Adenosyl-L-methionine <=> Protoporphyrinogen IX + 2 CO2 + 2 L-Methionine + 2 5'-Deoxyadenosine (R06895, EC 1.3.98.3). Catalysed by oxygen-independent coproporphyrinogen III oxidase: hemN (NMV_0417).
9) Protoporphyrinogen IX <=> Protoporphyrin. Protoporphyrinogen IX + 3 Acceptor <=> Protoporphyrin + 3 Reduced acceptor (R12605, EC 1.3.99.-). Catalysed by protoporphyrinogen IX oxidase: NMV_0344.
10) Protoporphyrin <=> Heme. Protoporphyrin + Fe2+ <=> Heme + 2 H+ (R00310, EC 4.98.1.1). Catalysed by protoporphyrin/coproporphyrin ferrochelatase: hemH (NMV_1682).

[Pimeloyl-ACP biosynthesis, BioC-BioH pathway, malonyl-ACP => pimeloyl-ACP (module M00572, complete in this genome)]
1) Malonyl-[acyl-carrier protein] <=> Malonyl-[acp] methyl ester. S-Adenosyl-L-methionine + Malonyl-[acyl-carrier protein] <=> S-Adenosyl-L-homocysteine + Malonyl-[acp] methyl ester (R09543, EC 2.1.1.197). Catalysed by malonyl-CoA O-methyltransferase: NMV_0296, bioC (NMV_0521).
2) Malonyl-[acp] methyl ester <=> 3-Ketoglutaryl-[acp] methyl ester. Malonyl-[acp] methyl ester + Malonyl-[acyl-carrier protein] <=> 3-Ketoglutaryl-[acp] methyl ester + CO2 + Acyl-carrier protein (R10115, EC 2.3.1.179). Catalysed by 3-oxoacyl-[acyl-carrier-protein] synthase II: fabF1, fabF2.
